Metabolic pathways - Puccinia graminis (part 7 of 8)
KEGG pathway pgr01100
Organism: Puccinia graminis (Eukaryotes > Fungi > Basidiomycetes > Pucciniomycetes)
The steps and any description are KEGG's general ones. This genome's genes are matched to them by orthology.

## Further reactions
  Anthranilate <=> L-Kynurenine. L-Kynurenine + H2O <=> Anthranilate + L-Alanine (R00987, EC 3.7.1.3). Catalysed by kynureninase: PGTG_18997.
  L-Kynurenine <=> 4-(2-Aminophenyl)-2,4-dioxobutanoate. L-Kynurenine + 2-Oxoglutarate <=> 4-(2-Aminophenyl)-2,4-dioxobutanoate + L-Glutamate (R01956, EC 2.6.1.7). Catalysed by kynurenine aminotransferase: PGTG_10514.
  3-Hydroxyanthranilate <=> Cinnavalininate. 2 3-Hydroxyanthranilate + 4 Oxygen <=> Cinnavalininate + 2 Superoxide + 2 Hydrogen peroxide + 2 H+ (R02670, EC 1.11.1.6). Catalysed by catalase: PGTG_01221, PGTG_10338, PGTG_14885, PGTG_21662.
  Nicotinate D-ribonucleotide <=> Nicotinate. Nicotinate D-ribonucleotide + Diphosphate + ADP + Orthophosphate <=> Nicotinate + 5-Phospho-alpha-D-ribose 1-diphosphate + ATP + H2O + H+ (R01724, EC 6.3.4.21). Catalysed by nicotinate phosphoribosyltransferase: PGTG_13345.
  Nicotinate D-ribonucleotide <=> Deamino-NAD+. Deamino-NAD+ + H2O <=> AMP + Nicotinate D-ribonucleotide (R03004, EC 3.6.1.22). Catalysed by NAD+ diphosphatase: PGTG_03648.
  Nicotinate D-ribonucleotide <=> Nicotinate D-ribonucleoside. Nicotinate D-ribonucleotide + H2O <=> Nicotinate D-ribonucleoside + Orthophosphate (R03346, EC 3.1.3.5, 3.1.3.-). Catalysed by 5'/3'-nucleotidase: PGTG_05726; pyrimidine and pyridine-specific 5'-nucleotidase: PGTG_12485.
  Nicotinate D-ribonucleoside <=> Nicotinate. Nicotinate D-ribonucleoside + Orthophosphate <=> Nicotinate + alpha-D-Ribose 1-phosphate + H+ (R02295, EC 2.4.2.1). Catalysed by purine-nucleoside phosphorylase: PGTG_02143, PGTG_20130.
  Nicotinate D-ribonucleotide <=> Nicotinate D-ribonucleoside. Nicotinate D-ribonucleotide + ADP <=> Nicotinate D-ribonucleoside + ATP (R03347, EC 2.7.1.173). Catalysed by nicotinamide/nicotinate riboside kinase: PGTG_00818.
  NAD+ <=> NADP+. ATP + NAD+ <=> ADP + NADP+ (R00104, EC 2.7.1.23). Catalysed by NAD+ kinase: PGTG_01587.
  NAD+ <=> Nicotinamide. NAD+ + Histone N6-acetyl-L-lysine + H2O <=> Nicotinamide + Histone-L-lysine + O-Acetyl-ADP-ribose + H+ (R10633, EC 2.3.1.286). Catalysed by NAD-dependent protein deacetylase/lipoamidase sirtuin 4: PGTG_10050, PGTG_12101.
  NAD+ <=> Nicotinamide. NAD+ + Protein N6-acetyl-L-lysine + H2O <=> Nicotinamide + Protein lysine + O-Acetyl-ADP-ribose + H+ (R10634, EC 2.3.1.286). Catalysed by NAD-dependent protein deacetylase/lipoamidase sirtuin 4: PGTG_10050, PGTG_12101.
  dGDP <=> dGTP. dGTP + Pyruvate <=> dGDP + Phosphoenolpyruvate (R01858, EC 2.7.1.40). Catalysed by pyruvate kinase: PGTG_16473.
  dGDP <=> dGMP. ATP + dGMP <=> ADP + dGDP (R02090, EC 2.7.4.8). Catalysed by guanylate kinase: PGTG_15625.
  dCDP <=> dCMP. ATP + dCMP <=> ADP + dCDP (R01665, EC 2.7.4.14). Catalysed by UMP-CMP kinase: PGTG_01616, PGTG_02630.
  Links Enzyme N6-(lipoyl)lysine + 4-Methyl-2-oxopentanoate and [Dihydrolipoyllysine-residue (2-methylpropanoyl)transferase] S-(3-methylbutanoyl)dihydrolipoyllysine. 4-Methyl-2-oxopentanoate + Enzyme N6-(lipoyl)lysine <=> [Dihydrolipoyllysine-residue (2-methylpropanoyl)transferase] S-(3-methylbutanoyl)dihydrolipoyllysine + CO2 (R01702, EC 1.2.4.4). Catalysed by 2-oxoisovalerate dehydrogenase E1 component subunit alpha: PGTG_08556; 2-oxoisovalerate dehydrogenase E1 component subunit beta: PGTG_01245.
  1,4-beta-D-Mannan <=> D-Mannose. 1,4-beta-D-Mannan + (n-1) H2O <=> n D-Mannose (R01332, EC 3.2.1.78). Catalysed by mannan endo-1,4-beta-mannosidase: PGTG_00599, PGTG_11088, PGTG_11094.
  Oxalate <=> Oxalyl-CoA. ATP + Oxalate + CoA <=> AMP + Diphosphate + Oxalyl-CoA (R01558, EC 6.2.1.8). Catalysed by oxalate---CoA ligase: PGTG_14117.
  D-Arginine <=> 5-Guanidino-2-oxopentanoate. D-Arginine + H2O + Oxygen <=> 5-Guanidino-2-oxopentanoate + Ammonia + Hydrogen peroxide (R02923, EC 1.4.3.3). Catalysed by D-amino-acid oxidase: PGTG_01689, PGTG_18680.
  Pyridoxal phosphate <=> Pyridoxamine phosphate. Pyridoxamine phosphate + H2O + Oxygen <=> Pyridoxal phosphate + Ammonia + Hydrogen peroxide (R00277, EC 1.4.3.5). Catalysed by pyridoxamine 5'-phosphate oxidase: PGTG_12439, PGTG_13092, PGTG_13591.
  O-Phospho-L-serine <=> L-Cysteine. O-Phospho-L-serine + Hydrogen sulfide <=> L-Cysteine + Orthophosphate (R07274, EC 2.5.1.47). Catalysed by cysteine synthase: PGTG_07545, PGTG_10164.
  Thiamine <=> 5-(2-Hydroxyethyl)-4-methylthiazole + 4-Amino-5-hydroxymethyl-2-methylpyrimidine. Thiamine + H2O <=> 4-Amino-5-hydroxymethyl-2-methylpyrimidine + 5-(2-Hydroxyethyl)-4-methylthiazole + H+ (R02133, EC 3.5.99.2). Catalysed by hydroxymethylpyrimidine/phosphomethylpyrimidine kinase / thiaminase: PGTG_06172.
  4-Amino-5-aminomethyl-2-methylpyrimidine <=> 4-Amino-5-hydroxymethyl-2-methylpyrimidine. 4-Amino-5-aminomethyl-2-methylpyrimidine + H2O <=> 4-Amino-5-hydroxymethyl-2-methylpyrimidine + Ammonia (R09993, EC 3.5.99.2). Catalysed by hydroxymethylpyrimidine/phosphomethylpyrimidine kinase / thiaminase: PGTG_06172.
  Estrone <=> Estradiol-17beta. Estradiol-17beta + NAD+ <=> Estrone + NADH + H+ (R02352, EC 1.1.1.62). Catalysed by 17beta-estradiol 17-dehydrogenase / very-long-chain 3-oxoacyl-CoA reductase: PGTG_05352.
  Estriol <=> 16alpha-Hydroxyestrone. Estriol + NAD+ <=> 16alpha-Hydroxyestrone + NADH + H+ (R04681, EC 1.1.1.62). Catalysed by 17beta-estradiol 17-dehydrogenase / very-long-chain 3-oxoacyl-CoA reductase: PGTG_05352.
  Estriol <=> 16alpha-Hydroxyestrone. Estriol + NADP+ <=> 16alpha-Hydroxyestrone + NADPH + H+ (R04682, EC 1.1.1.62). Catalysed by 17beta-estradiol 17-dehydrogenase / very-long-chain 3-oxoacyl-CoA reductase: PGTG_05352.
  Estrone <=> Estradiol-17beta. Estradiol-17beta + NADP+ <=> Estrone + NADPH + H+ (R02353, EC 1.1.1.62). Catalysed by 17beta-estradiol 17-dehydrogenase / very-long-chain 3-oxoacyl-CoA reductase: PGTG_05352.
  dTMP <=> dTDP. dTDP + H2O <=> dTMP + Orthophosphate (R02092, EC 3.6.1.5). Catalysed by Golgi apyrase: PGTG_08877.
  dTDP <=> dTTP. dTTP + H2O <=> dTDP + Orthophosphate (R02095, EC 3.6.1.5). Catalysed by Golgi apyrase: PGTG_08877.
  Thymidine <=> dTMP. dTMP + H2O <=> Thymidine + Orthophosphate (R01569, EC 3.1.3.5, 3.1.3.89). Catalysed by 5'/3'-nucleotidase: PGTG_05726; 5'-deoxynucleotidase: PGTG_06099, PGTG_11011.
  8-Amino-7-oxononanoate <=> 7,8-Diaminononanoate. Spermidine + 8-Amino-7-oxononanoate <=> N-(3-Aminopropyl)-4-aminobutanal + 7,8-Diaminononanoate (R13517, EC 2.6.1.127). Catalysed by bifunctional dethiobiotin synthetase / spermidine---8-amino-7-oxononanoate transaminase: PGTG_14186.
  7,8-Diaminononanoate <=> 8-Amino-7-(carboxyamino)nonanoate. 7,8-Diaminononanoate + CO2 <=> 8-Amino-7-(carboxyamino)nonanoate (R12933, EC 6.3.3.3). Catalysed by bifunctional dethiobiotin synthetase / spermidine---8-amino-7-oxononanoate transaminase: PGTG_14186.
  Biotin <=> Biotinyl-5'-AMP. ATP + Biotin <=> Diphosphate + Biotinyl-5'-AMP (R01074, EC 6.3.4.10, 6.3.4.11, 6.3.4.15, 6.3.4.9). Catalysed by biotin---protein ligase: PGTG_14205.
  Biotinyl-5'-AMP <=> Holo-[carboxylase]. Biotinyl-5'-AMP + Apo-[carboxylase] <=> AMP + Holo-[carboxylase] (R05145, EC 6.3.4.10, 6.3.4.11, 6.3.4.15, 6.3.4.9). Catalysed by biotin---protein ligase: PGTG_14205.
  Urea <=> HCO3-. Urea + 2 H2O <=> HCO3- + 2 Ammonia (R13420, EC 3.5.1.5). Catalysed by urease: PGTG_03984, PGTG_19195.
  HCO3- <=> CO2. HCO3- + H+ <=> CO2 + H2O (R10092, EC 4.2.1.1). Catalysed by carbonic anhydrase: PGTG_00098, PGTG_07128.
  Starch <=> alpha-D-Glucose. Starch + H2O <=> D-Glucose + Starch (R01790, EC 3.2.1.3). Catalysed by glucoamylase: PGTG_02336, PGTG_08226, PGTG_15131.
  Maltose <=> D-Glucose. Maltose + H2O <=> 2 D-Glucose (R00028, EC 3.2.1.20). Catalysed by alpha-glucosidase: PGTG_01888.
  Tetrahydrobiopterin <=> 7,8-Dihydrobiopterin. Tetrahydrobiopterin + NADP+ <=> 7,8-Dihydrobiopterin + NADPH + H+ (R11765, EC 1.5.1.3). Catalysed by dihydrofolate reductase: PGTG_11433.
  Naringenin <=> Naringenin 7-O-beta-D-glucoside. Naringenin 7-O-beta-D-glucoside + H2O <=> Naringenin + beta-D-Glucose (R13081, EC 3.2.1.21). Catalysed by beta-glucosidase: PGTG_00003, PGTG_00004.
  Tyramine <=> 4-Hydroxyphenylacetaldehyde. Tyramine + H2O + Oxygen <=> 4-Hydroxyphenylacetaldehyde + Ammonia + Hydrogen peroxide (R02382, EC 1.4.3.21). Catalysed by primary-amine oxidase: PGTG_11426.
  Very-long-chain acyl-CoA <=> Very-long-chain trans-2,3-dehydroacyl-CoA. Very-long-chain acyl-CoA + NADP+ <=> Very-long-chain trans-2,3-dehydroacyl-CoA + NADPH + H+ (R10828, EC 1.3.1.93). Catalysed by very-long-chain enoyl-CoA reductase: PGTG_02971.
  1,3-Diaminopropane <=> 3-Aminopropanal. 1,3-Diaminopropane + Oxygen + H2O <=> 3-Aminopropanal + Ammonia + Hydrogen peroxide (R03139, EC 1.4.3.21). Catalysed by primary-amine oxidase: PGTG_11426.
  (S)-4-Hydroxymandelonitrile <=> Dhurrin. Dhurrin + H2O <=> (S)-4-Hydroxymandelonitrile + beta-D-Glucose (R10035, EC 3.2.1.21). Catalysed by beta-glucosidase: PGTG_00003, PGTG_00004.
  Sphinganine <=> Sphinganine 1-phosphate. ATP + Sphinganine <=> ADP + Sphinganine 1-phosphate (R02976, EC 2.7.1.91). Catalysed by sphingosine kinase: PGTG_01874.
  Sphinganine 1-phosphate <=> Ethanolamine phosphate. Sphinganine 1-phosphate <=> Ethanolamine phosphate + Hexadecanal (R02464, EC 4.1.2.27). Catalysed by sphinganine-1-phosphate aldolase: PGTG_02329.
  Sphinganine <=> Dihydroceramide. Dihydroceramide + H2O <=> Fatty acid + Sphinganine (R06518, EC 3.5.1.23). Catalysed by dihydroceramidase: PGTG_09700, PGTG_14750, PGTG_17116.
  Dihydroceramide <=> Phytoceramide. Dihydroceramide + 2 Ferrocytochrome b5 + Oxygen + 2 H+ <=> Phytoceramide + 2 Ferricytochrome b5 + H2O (R06526, EC 1.14.18.5). Catalysed by sphinganine C4-monooxygenase: PGTG_13207.
  Sphinganine <=> Sphinganine 1-phosphate. Sphinganine 1-phosphate + H2O <=> Sphinganine + Orthophosphate (R06520, EC 3.1.3.4, 3.1.3.-). Catalysed by dihydrosphingosine 1-phosphate phosphatase: PGTG_10415.
  Sphinganine <=> Phytosphingosine. Sphinganine + 2 Ferrocytochrome b5 + Oxygen + 2 H+ <=> Phytosphingosine + 2 Ferricytochrome b5 + H2O (R06525, EC 1.14.18.5). Catalysed by sphinganine C4-monooxygenase: PGTG_13207.
  Phytosphingosine <=> Phytoceramide. C26-CoA + Phytosphingosine <=> CoA + Phytoceramide (R06527, EC 2.3.1.297). Catalysed by very-long-chain ceramide synthase: PGTG_08688, PGTG_08714.
  N-Acylsphingosine <=> Sphingomyelin. Sphingomyelin + H2O <=> N-Acylsphingosine + Choline phosphate (R02541, EC 3.1.4.12). Catalysed by sphingomyelin phosphodiesterase: PGTG_15615; sphingomyelin phosphodiesterase 2: PGTG_09373.
  S-(Hydroxymethyl)glutathione <=> S-Formylglutathione. S-(Hydroxymethyl)glutathione + NAD+ <=> S-Formylglutathione + NADH + H+ (R06983, EC 1.1.1.284). Catalysed by S-(hydroxymethyl)glutathione dehydrogenase / alcohol dehydrogenase: PGTG_05657.
  Molybdoenzyme molybdenum cofactor <=> Thio-molybdenum cofactor. Molybdoenzyme molybdenum cofactor + L-Cysteine + Reduced acceptor + H+ <=> Thio-molybdenum cofactor + L-Alanine + H2O + Acceptor (R11583, EC 2.8.1.9). Catalysed by molybdenum cofactor sulfurtransferase: PGTG_09358.
  Dopamine <=> 3,4-Dihydroxyphenylacetaldehyde. Dopamine + H2O + Oxygen <=> 3,4-Dihydroxyphenylacetaldehyde + Ammonia + Hydrogen peroxide (R04300, EC 1.4.3.21). Catalysed by primary-amine oxidase: PGTG_11426.
  5-Oxoproline <=> L-Glutamate. ATP + 5-Oxoproline + 2 H2O <=> ADP + Orthophosphate + L-Glutamate (R00251, EC 3.5.2.9). Catalysed by 5-oxoprolinase (ATP-hydrolysing): PGTG_01119.
  Propanoate <=> Propanoyl-CoA. ATP + Propanoate + CoA <=> AMP + Diphosphate + Propanoyl-CoA (R00925, EC 6.2.1.1). Catalysed by acetyl-CoA synthetase: PGTG_00847.
  D-Tagatose 6-phosphate <=> D-Tagatose 1,6-bisphosphate. D-Tagatose 6-phosphate + ATP <=> D-Tagatose 1,6-bisphosphate + ADP (R03236, EC 2.7.1.11). Catalysed by 6-phosphofructokinase 1: PGTG_05736.
  D-Tagatose 6-phosphate <=> D-Tagatose 1,6-bisphosphate. CTP + D-Tagatose 6-phosphate <=> CDP + D-Tagatose 1,6-bisphosphate (R03237, EC 2.7.1.11). Catalysed by 6-phosphofructokinase 1: PGTG_05736.
  D-Tagatose 6-phosphate <=> D-Tagatose 1,6-bisphosphate. UTP + D-Tagatose 6-phosphate <=> UDP + D-Tagatose 1,6-bisphosphate (R03238, EC 2.7.1.11). Catalysed by 6-phosphofructokinase 1: PGTG_05736.
  D-Tagatose 6-phosphate <=> D-Tagatose 1,6-bisphosphate. ITP + D-Tagatose 6-phosphate <=> IDP + D-Tagatose 1,6-bisphosphate (R03239, EC 2.7.1.11). Catalysed by 6-phosphofructokinase 1: PGTG_05736.
  myo-Inositol 4-phosphate <=> myo-Inositol. myo-Inositol 4-phosphate + H2O <=> myo-Inositol + Orthophosphate (R01186, EC 3.1.3.25). Catalysed by myo-inositol-1(or 4)-monophosphatase: PGTG_01341.
  D-myo-Inositol 1,4,5-trisphosphate <=> 1D-myo-Inositol 1,4,5,6-tetrakisphosphate. ATP + D-myo-Inositol 1,4,5-trisphosphate <=> ADP + 1D-myo-Inositol 1,4,5,6-tetrakisphosphate (R05800, EC 2.7.1.151). Catalysed by inositol-polyphosphate multikinase: PGTG_06735, PGTG_14727, PGTG_17699.
  1D-myo-Inositol 1,4,5,6-tetrakisphosphate <=> 1D-myo-Inositol 1,3,4,5,6-pentakisphosphate. ATP + 1D-myo-Inositol 1,4,5,6-tetrakisphosphate <=> ADP + 1D-myo-Inositol 1,3,4,5,6-pentakisphosphate (R05801, EC 2.7.1.151). Catalysed by inositol-polyphosphate multikinase: PGTG_06735, PGTG_14727, PGTG_17699.
  4-Aminobutyraldehyde <=> 4-Aminobutanoate. 4-Aminobutyraldehyde + NADP+ + H2O <=> 4-Aminobutanoate + NADPH + H+ (R01986, EC 1.2.1.3). Catalysed by aldehyde dehydrogenase (NAD+): PGTG_05992, PGTG_15008, PGTG_15009, PGTG_15016, PGTG_20239.
  4-Aminobutyraldehyde <=> 4-Aminobutanoate. 4-Aminobutyraldehyde + NAD+ + H2O <=> 4-Aminobutanoate + NADH + H+ (R02549, EC 1.2.1.3). Catalysed by aldehyde dehydrogenase (NAD+): PGTG_05992, PGTG_15008, PGTG_15009, PGTG_15016, PGTG_20239.
  N-Methylputrescine <=> 1-Methylpyrrolinium. N-Methylputrescine + Oxygen + H+ <=> 1-Methylpyrrolinium + Hydrogen peroxide + Ammonia (R04027, EC 1.4.3.21). Catalysed by primary-amine oxidase: PGTG_11426.
  5-Hydroxy-L-tryptophan <=> 5-Hydroxyindolepyruvate. 5-Hydroxy-L-tryptophan + 2-Oxoglutarate <=> 5-Hydroxyindolepyruvate + L-Glutamate (R02700, EC 2.6.1.27). Catalysed by tryptophan aminotransferase: PGTG_01133.
  5-Hydroxy-L-tryptophan <=> 5-Hydroxy-N-formylkynurenine. 5-Hydroxy-L-tryptophan + Oxygen <=> 5-Hydroxy-N-formylkynurenine (R02702, EC 1.13.11.52). Catalysed by indoleamine 2,3-dioxygenase: PGTG_06521, PGTG_09355.
  3,4-Dihydroxymandelaldehyde <=> 3,4-Dihydroxyphenylethyleneglycol. 3,4-Dihydroxyphenylethyleneglycol + NAD+ <=> 3,4-Dihydroxymandelaldehyde + NADH + H+ (R04880, EC 1.1.1.1). Catalysed by S-(hydroxymethyl)glutathione dehydrogenase / alcohol dehydrogenase: PGTG_05657.
  L-Glutamate 5-semialdehyde <=> L-Glutamate. L-Glutamate 5-semialdehyde + NAD+ + H2O <=> L-Glutamate + NADH + H+ (R00245, EC 1.2.1.88). Catalysed by 1-pyrroline-5-carboxylate dehydrogenase: PGTG_14723.
  3'-Phosphoadenylyl sulfate <=> Adenylyl sulfate. 3'-Phosphoadenylyl sulfate + H2O <=> Adenylyl sulfate + Orthophosphate (R00508, EC 3.1.3.7). Catalysed by 3'(2'), 5'-bisphosphate nucleotidase: PGTG_08711.
  Raffinose <=> Sucrose. Raffinose + H2O <=> D-Galactose + Sucrose (R01103, EC 3.2.1.22). Catalysed by alpha-galactosidase: PGTG_05910, PGTG_05915, PGTG_07144, PGTG_14781, PGTG_18216, PGTG_20771.
  Raffinose <=> Melibiose. Raffinose + H2O <=> Melibiose + D-Fructose (R02410, EC 3.2.1.26). Catalysed by beta-fructofuranosidase: PGTG_04816, PGTG_07938.
  Melibiose <=> D-Glucose. Melibiose + H2O <=> D-Galactose + D-Glucose (R01101, EC 3.2.1.22). Catalysed by alpha-galactosidase: PGTG_05910, PGTG_05915, PGTG_07144, PGTG_14781, PGTG_18216, PGTG_20771.
  Stachyose <=> D-Gal alpha 1->6D-Gal alpha 1->6D-Glucose. Stachyose + H2O <=> D-Gal alpha 1->6D-Gal alpha 1->6D-Glucose + D-Fructose (R03635, EC 3.2.1.26). Catalysed by beta-fructofuranosidase: PGTG_04816, PGTG_07938.
  D-Gal alpha 1->6D-Gal alpha 1->6D-Glucose <=> D-Galactose. D-Gal alpha 1->6D-Gal alpha 1->6D-Glucose + H2O <=> D-Galactose + Melibiose (R05549, EC 3.2.1.22). Catalysed by alpha-galactosidase: PGTG_05910, PGTG_05915, PGTG_07144, PGTG_14781, PGTG_18216, PGTG_20771.
  Raffinose <=> Stachyose. Stachyose + H2O <=> Raffinose + D-Galactose (R03634, EC 3.2.1.22). Catalysed by alpha-galactosidase: PGTG_05910, PGTG_05915, PGTG_07144, PGTG_14781, PGTG_18216, PGTG_20771.
  1-Alkyl-2-acylglycerol <=> 1-Alkyl-2-acylglycerophosphoethanolamine. CDP-ethanolamine + 1-Alkyl-2-acylglycerol <=> CMP + 1-Alkyl-2-acylglycerophosphoethanolamine (R06364, EC 2.7.8.1). Catalysed by ethanolaminephosphotransferase: PGTG_09359, PGTG_14829.
  sn-Glycerol 3-phosphate <=> Glycerol. ATP + Glycerol <=> ADP + sn-Glycerol 3-phosphate (R00847, EC 2.7.1.30). Catalysed by glycerol kinase: PGTG_14522.
  sn-Glycerol 3-phosphate <=> Glycerone phosphate. sn-Glycerol 3-phosphate + FAD <=> Glycerone phosphate + FADH2 (R00848, EC 1.1.5.3). Catalysed by glycerol-3-phosphate dehydrogenase: PGTG_17260.
  2-Acetyl-1-alkyl-sn-glycero-3-phosphocholine <=> 1-Organyl-2-lyso-sn-glycero-3-phosphocholine. Acetyl-CoA + 1-Organyl-2-lyso-sn-glycero-3-phosphocholine <=> CoA + 2-Acetyl-1-alkyl-sn-glycero-3-phosphocholine (R03437, EC 2.3.1.67). Catalysed by lysophospholipid acyltransferase: PGTG_17666.
  2-Acetyl-1-alkyl-sn-glycero-3-phosphocholine <=> 1-Organyl-2-lyso-sn-glycero-3-phosphocholine. 2-Acetyl-1-alkyl-sn-glycero-3-phosphocholine + H2O <=> 1-Organyl-2-lyso-sn-glycero-3-phosphocholine + Acetate (R04452, EC 3.1.1.47). Catalysed by platelet-activating factor acetylhydrolase: PGTG_06736; platelet-activating factor acetylhydrolase IB subunit alpha: PGTG_13590.
  1,2-Diacyl-sn-glycerol <=> Triacylglycerol. Phospholipid + 1,2-Diacyl-sn-glycerol <=> Lysophospholipid + Triacylglycerol (R05333, EC 2.3.1.158). Catalysed by phospholipid:diacylglycerol acyltransferase: PGTG_14693.
  1,2-Diacyl-sn-glycerol <=> Phosphatidate. CTP + 1,2-Diacyl-sn-glycerol <=> CDP + Phosphatidate (R09944, EC 2.7.1.174). Catalysed by diacylglycerol kinase (CTP): PGTG_20746.
  cis-4-Hydroxy-D-proline <=> 1-Pyrroline-4-hydroxy-2-carboxylate. cis-4-Hydroxy-D-proline + Oxygen <=> 1-Pyrroline-4-hydroxy-2-carboxylate + Hydrogen peroxide (R04221, EC 1.4.3.3). Catalysed by D-amino-acid oxidase: PGTG_01689, PGTG_18680.
  3-(Methylthio)propanoate <=> 1,2-Dihydroxy-5-(methylthio)pent-1-en-3-one. 1,2-Dihydroxy-5-(methylthio)pent-1-en-3-one + Oxygen <=> 3-(Methylthio)propanoate + Formate + CO (R07363, EC 1.13.11.53). Catalysed by 1,2-dihydroxy-3-keto-5-methylthiopentene dioxygenase: PGTG_15095.
  Ethylene oxide <=> Ethylene glycol. Ethylene oxide + H2O <=> Ethylene glycol (R05842, EC 3.3.2.10). Catalysed by soluble epoxide hydrolase / lipid-phosphate phosphatase: PGTG_00491, PGTG_05973.
  Phytic acid <=> 1-Diphosinositol pentakisphosphate. ATP + Phytic acid <=> ADP + 1-Diphosinositol pentakisphosphate (R05799, EC 2.7.4.24). Catalysed by inositol-hexakisphosphate/diphosphoinositol-pentakisphosphate 1-kinase: PGTG_10933, PGTG_16047.
  1-Diphosinositol pentakisphosphate <=> 1D-myo-Inositol 1,5-bis(diphosphate) 2,3,4,6-tetrakisphosphate. ATP + 1-Diphosinositol pentakisphosphate <=> ADP + 1D-myo-Inositol 1,5-bis(diphosphate) 2,3,4,6-tetrakisphosphate (R10548, EC 2.7.4.21). Catalysed by inositol-hexakisphosphate 5-kinase: PGTG_14578.
  Phytic acid <=> 5-PP-InsP5. ATP + Phytic acid <=> ADP + 5-PP-InsP5 (R09087, EC 2.7.4.21). Catalysed by inositol-hexakisphosphate 5-kinase: PGTG_14578.
  5-PP-InsP5 <=> 1D-myo-Inositol 1,5-bis(diphosphate) 2,3,4,6-tetrakisphosphate. ATP + 5-PP-InsP5 <=> ADP + 1D-myo-Inositol 1,5-bis(diphosphate) 2,3,4,6-tetrakisphosphate (R08964, EC 2.7.4.24). Catalysed by inositol-hexakisphosphate/diphosphoinositol-pentakisphosphate 1-kinase: PGTG_10933, PGTG_16047.
  Lactosylceramide <=> Globotriaosylceramide. H2O + Globotriaosylceramide <=> D-Galactose + Lactosylceramide (R05961, EC 3.2.1.22). Catalysed by alpha-galactosidase: PGTG_05910, PGTG_05915, PGTG_07144, PGTG_14781, PGTG_18216, PGTG_20771.
  Globotriaosylceramide <=> Globoside. H2O + Globoside <=> N-Acetyl-D-galactosamine + Globotriaosylceramide (R05963, EC 3.2.1.52). Catalysed by hexosaminidase: PGTG_17123.
  GM3 <=> GM2. GM2 + H2O <=> GM3 + N-Acetyl-D-galactosamine (R06004, EC 3.2.1.52). Catalysed by hexosaminidase: PGTG_17123.
  Phosphatidylethanolamine <=> Phosphatidate. Phosphatidylethanolamine + H2O <=> Ethanolamine + Phosphatidate (R02051, EC 3.1.4.4). Catalysed by phospholipase D1/2: PGTG_03620, PGTG_12177.
  Phosphatidylethanolamine <=> Phosphatidylserine. Phosphatidylethanolamine + L-Serine <=> Phosphatidylserine + Ethanolamine (R07376, EC 2.7.8.29). Catalysed by phosphatidylserine synthase 2: PGTG_02227.
  CDP-diacylglycerol <=> Phosphatidylglycerophosphate. CDP-diacylglycerol + sn-Glycerol 3-phosphate <=> CMP + Phosphatidylglycerophosphate (R01801, EC 2.7.8.5). Catalysed by CDP-diacylglycerol---glycerol-3-phosphate 3-phosphatidyltransferase: PGTG_14745, PGTG_17109.
  CDP-diacylglycerol + Phosphatidylglycerol <=> Cardiolipin. Phosphatidylglycerol + CDP-diacylglycerol <=> Cardiolipin + CMP (R02030, EC 2.7.8.41). Catalysed by cardiolipin synthase (CMP-forming): PGTG_04412.
  D-Glucose 6-phosphate <=> D-Glucose. ATP + D-Glucose <=> ADP + D-Glucose 6-phosphate (R00299, EC 2.7.1.1). Catalysed by hexokinase: PGTG_17913, PGTG_18333, PGTG_20026, PGTG_21618, PGTG_21621.
  D-Glucose 6-phosphate <=> D-Fructose 6-phosphate (R00771, EC 5.3.1.9). Catalysed by glucose-6-phosphate isomerase: PGTG_07534.
  D-Glucose 6-phosphate <=> 1D-myo-Inositol 3-phosphate (R07324, EC 5.5.1.4). Catalysed by myo-inositol-1-phosphate synthase: PGTG_08561.
  D-Ornithine <=> 5-Amino-2-oxopentanoic acid. D-Ornithine + H2O + Oxygen <=> 5-Amino-2-oxopentanoic acid + Ammonia + Hydrogen peroxide (R02457, EC 1.4.3.3). Catalysed by D-amino-acid oxidase: PGTG_01689, PGTG_18680.
  Lactosylceramide sulfate <=> Gangliotriaosylceramide-II3 sulfate. Gangliotriaosylceramide-II3 sulfate + H2O <=> Lactosylceramide sulfate + N-Acetyl-D-galactosamine (R12963, EC 3.2.1.52). Catalysed by hexosaminidase: PGTG_17123.
  Glutathione <=> Cys-Gly. Glutathione + H2O <=> Cys-Gly + L-Glutamate (R00494, EC 3.4.19.13). Catalysed by gamma-glutamyltranspeptidase / glutathione hydrolase / leukotriene-C4 hydrolase: PGTG_16654, PGTG_22371.
  Cys-Gly <=> Glycine + L-Cysteine. Cys-Gly + H2O <=> L-Cysteine + Glycine (R00899, EC 3.4.11.1). Catalysed by cytosol aminopeptidase: PGTG_22457.
  Glutathione <=> (5-L-Glutamyl)-L-amino acid. Glutathione + L-Amino acid <=> Cys-Gly + (5-L-Glutamyl)-L-amino acid (R01262, EC 2.3.2.2). Catalysed by gamma-glutamyltranspeptidase / glutathione hydrolase / leukotriene-C4 hydrolase: PGTG_16654, PGTG_22371.
  Glutathione <=> R-S-Glutathione. RX + Glutathione <=> Halide + R-S-Glutathione (R03522, EC 2.5.1.18). Catalysed by glutathione S-transferase: PGTG_01887, PGTG_04975; prostaglandin-H2 D-isomerase / glutathione transferase: PGTG_06964, PGTG_07820, PGTG_09102, PGTG_11123, PGTG_11129, PGTG_20344; glutathione S-transferase kappa 1: PGTG_17111.
  R-S-Glutathione <=> R-S-Cysteinylglycine. R-S-Glutathione + H2O <=> R-S-Cysteinylglycine + L-Glutamate (R03916, EC 2.3.2.2). Catalysed by gamma-glutamyltranspeptidase / glutathione hydrolase / leukotriene-C4 hydrolase: PGTG_16654, PGTG_22371.
  R-S-Cysteinylglycine <=> S-Substituted L-cysteine. R-S-Cysteinylglycine + H2O <=> S-Substituted L-cysteine + Glycine (R04951, EC 3.4.11.1). Catalysed by cytosol aminopeptidase: PGTG_22457.
  Glutathione disulfide <=> Glutathione. 2 Glutathione + NADP+ <=> Glutathione disulfide + NADPH + H+ (R00115, EC 1.8.1.7). Catalysed by glutathione reductase (NADPH): PGTG_16679.
  Glutathione <=> 5-Oxoproline + Cys-Gly. Glutathione <=> Cys-Gly + 5-Oxoproline (R11861, EC 4.3.2.7). Catalysed by glutathione-specific gamma-glutamylcyclotransferase: PGTG_08970, PGTG_13866.
  Glutathione disulfide <=> Glutathione. 2 Glutathione + ROOH <=> Glutathione disulfide + H2O + ROH (R12578, EC 1.11.1.27). Catalysed by glutaredoxin/glutathione-dependent peroxiredoxin: PGTG_17942.
  Peptide <=> L-Proline. Peptide + H2O <=> L-Proline + Peptide (R00135, EC 3.4.11.5). Catalysed by proline iminopeptidase: PGTG_13261, PGTG_18639; cytosol aminopeptidase: PGTG_22457.
  P1,P3-Bis(5'-adenosyl) triphosphate <=> ADP. P1,P3-Bis(5'-adenosyl) triphosphate + H2O <=> ADP + AMP (R00187, EC 3.6.1.29). Catalysed by bis(5'-adenosyl)-triphosphatase: PGTG_00158.
  L-Asparagine <=> L-Aspartate. ATP + L-Aspartate + L-Glutamine + H2O <=> AMP + Diphosphate + L-Asparagine + L-Glutamate (R00578, EC 6.3.5.4). Catalysed by asparagine synthase (glutamine-hydrolysing): PGTG_03347.
  ITP <=> IDP. ITP + H2O <=> IDP + Orthophosphate (R00719, EC 3.6.1.5). Catalysed by Golgi apyrase: PGTG_08877.
  IDP <=> IMP. IDP + H2O <=> IMP + Orthophosphate (R00961, EC 3.6.1.5). Catalysed by Golgi apyrase: PGTG_08877.
  ITP <=> IMP. ITP + H2O <=> IMP + Diphosphate (R00720, EC 3.6.1.66). Catalysed by XTP/dITP diphosphohydrolase: PGTG_06893.
  ITP <=> IDP. ATP + IDP <=> ADP + ITP (R00722, EC 2.7.4.6). Catalysed by nucleoside-diphosphate kinase: PGTG_04663.
  Ethanol <=> Acetaldehyde. Ethanol + NADP+ <=> Acetaldehyde + NADPH + H+ (R00746, EC 1.1.1.2). Catalysed by alcohol dehydrogenase (NADP+): PGTG_17917.
  Ethanol <=> Acetaldehyde. Ethanol + NAD+ <=> Acetaldehyde + NADH + H+ (R00754, EC 1.1.1.1). Catalysed by S-(hydroxymethyl)glutathione dehydrogenase / alcohol dehydrogenase: PGTG_05657.
  Dolichyl phosphate D-mannose <=> GDP-mannose + Dolichyl phosphate. GDP-mannose + Dolichyl phosphate <=> GDP + Dolichyl phosphate D-mannose (R01009, EC 2.4.1.83). Catalysed by dolichol-phosphate mannosyltransferase: PGTG_02289, PGTG_02297.
  D-Ribose <=> D-Ribose 5-phosphate. ATP + D-Ribose <=> ADP + D-Ribose 5-phosphate (R01051, EC 2.7.1.15). Catalysed by ribokinase: PGTG_14774.
  ADP-ribose <=> D-Ribose 5-phosphate. ADP-ribose + H2O <=> AMP + D-Ribose 5-phosphate (R01054, EC 3.6.1.13, 3.6.1.-). Catalysed by ADP-ribose diphosphatase: PGTG_14746, PGTG_17110.
  2-Oxosuccinamate <=> Oxaloacetate. 2-Oxosuccinamate + H2O <=> Oxaloacetate + Ammonia (R00348, EC 3.5.1.3). Catalysed by omega-amidase: PGTG_01745.
  Acyl-[acyl-carrier protein] <=> trans-2,3-Dehydroacyl-[acyl-carrier protein]. Acyl-[acyl-carrier protein] + NADP+ <=> trans-2,3-Dehydroacyl-[acyl-carrier protein] + NADPH + H+ (R01404, EC 1.3.1.-). Catalysed by fatty acid synthase subunit beta, fungi type: PGTG_06184; mitochondrial enoyl-[acyl-carrier protein] reductase / trans-2-enoyl-CoA reductase: PGTG_02130.
  D-Arabinono-1,4-lactone <=> D-Arabinose. D-Arabinose + NAD+ <=> D-Arabinono-1,4-lactone + NADH + H+ (R01574, EC 1.1.1.116). Catalysed by D-arabinose 1-dehydrogenase: PGTG_06156, PGTG_19026.
  D-Xylose <=> D-Xylonolactone. D-Xylose + NADP+ <=> D-Xylonolactone + NADPH + H+ (R01430, EC 1.1.1.179). Catalysed by D-xylose 1-dehydrogenase (NADP+, D-xylono-1,5-lactone-forming): PGTG_18910.
  Deoxycytidine <=> dCMP. dCMP + H2O <=> Deoxycytidine + Orthophosphate (R01664, EC 3.1.3.5, 3.1.3.89). Catalysed by 5'/3'-nucleotidase: PGTG_05726; 5'-deoxynucleotidase: PGTG_06099, PGTG_11011.
  Pyridoxal <=> Pyridoxine. Pyridoxine + NADP+ <=> Pyridoxal + NADPH + H+ (R01708, EC 1.1.1.65). Catalysed by pyridoxine 4-dehydrogenase: PGTG_03883, PGTG_09126.
  Pyridoxal <=> Pyridoxamine. Pyridoxamine + H2O + Oxygen <=> Pyridoxal + Ammonia + Hydrogen peroxide (R01710, EC 1.4.3.5). Catalysed by pyridoxamine 5'-phosphate oxidase: PGTG_12439, PGTG_13092, PGTG_13591.
  Pyridoxal <=> Pyridoxine. Pyridoxine + Oxygen <=> Pyridoxal + Hydrogen peroxide (R01711, EC 1.4.3.5). Catalysed by pyridoxamine 5'-phosphate oxidase: PGTG_12439, PGTG_13092, PGTG_13591.
  (R)-S-Lactoylglutathione <=> (R)-Lactate. (R)-S-Lactoylglutathione + H2O <=> Glutathione + (R)-Lactate (R01736, EC 3.1.2.6). Catalysed by hydroxyacylglutathione hydrolase: PGTG_02157.
  O-Acetyl-L-homoserine <=> L-Homoserine. Acetyl-CoA + L-Homoserine <=> CoA + O-Acetyl-L-homoserine (R01776, EC 2.3.1.31). Catalysed by homoserine O-acetyltransferase/O-succinyltransferase: PGTG_03731.
  D-Glucosamine <=> D-Glucosamine 6-phosphate. ATP + D-Glucosamine <=> ADP + D-Glucosamine 6-phosphate (R01961, EC 2.7.1.1). Catalysed by hexokinase: PGTG_17913, PGTG_18333, PGTG_20026, PGTG_21618, PGTG_21621.
  O-Acetyl-L-homoserine <=> L-Homocysteine. O-Acetyl-L-homoserine + Thiosulfate + Thioredoxin + H+ <=> L-Homocysteine + Sulfite + Thioredoxin disulfide + Acetate (R02026). Catalysed by cystathionine gamma-synthase: PGTG_08342.
  Imidazole-4-acetaldehyde <=> Imidazole-4-acetate. Imidazole-4-acetaldehyde + NAD+ + H2O <=> Imidazole-4-acetate + NADH + H+ (R04065, EC 1.2.1.3). Catalysed by aldehyde dehydrogenase (NAD+): PGTG_05992, PGTG_15008, PGTG_15009, PGTG_15016, PGTG_20239.
  14,15-EET <=> 14,15-DHET. 14,15-EET + H2O <=> 14,15-DHET (R07108, EC 3.3.2.10). Catalysed by soluble epoxide hydrolase / lipid-phosphate phosphatase: PGTG_00491, PGTG_05973.
  11,12-EET <=> 11,12-DHET. 11,12-EET + H2O <=> 11,12-DHET (R07109, EC 3.3.2.10). Catalysed by soluble epoxide hydrolase / lipid-phosphate phosphatase: PGTG_00491, PGTG_05973.
